Fatty Acid Oxidation (SMP0373159)

Organism: Escherichia coli (strain B / BL21-DE3)
Category: Metabolite Pathway / Metabolic
Propagated by homology from SMP0000781

Summary:
Fatty acid oxidation is also known as beta-oxidation. The fatty acid oxidation pathway converts fatty acids into acetyl-CoA under both anaerobic and aerobic conditions. Enzymes in this pathway can process short and long chain fatty acids, both starting the conversion of acyl-CoA to enoyl-CoA. The pathway continues in a cycle, each turn removing two carbon atoms from the input acyl-CoA to produce acetyl-CoA and NADH. Fatty acids are an important source of energy because they can be reduced due to their anhydrous properties. In addition, fatty acid oxidation yields more energy when compared to carbohydrates.